SRR9220050.asm1 (Gibbons-Lab/2021_microbiome_course_data): Lipids
Organism: an organism or community that the file does not name
7 reactions and 12 genes.
The model file names no subsystems; reactions are grouped by the subsystem or pathway that their identifiers have in BiGG, VMH, KEGG or MetaCyc, so a group may be only a fragment of its pathway.

1. Acetyl CoA C acyltransferase  decanoyl CoA, EC 2.3.1.16
   Acetyl-CoA + Decanoyl CoA ⇌ 3-Oxododecanoyl-CoA + CoA  (cytosol)
   Genes: k141_109_90
   Rhea 31183, 31184; KEGG R04742; MetaNetX MNXR95200

2. Acetyl CoA C acyltransferase  dodecanoyl CoA
   Acetyl-CoA + Dodecanoyl CoA n C120CoA ⇌ 3-Oxotetradecanoyl-CoA + CoA  (cytosol)
   Genes: k141_109_90
   MetaNetX MNXR95202

3. Acyl CoA dehydrogenase  decanoyl CoA, EC 1.3.99.3
   Decanoyl CoA + NAD+ ⇌ Trans-Dec-2-enoyl-CoA + H+ + NADH  (cytosol)
   Genes: k141_304_72
   MetaNetX MNXR95312

4. Acyl CoA dehydrogenase  dodecanoyl CoA
   Dodecanoyl CoA n C120CoA + NAD+ ⇌ H+ + NADH + Trans Dodec 2 enoyl CoA  (cytosol)
   Genes: k141_304_72
   MetaNetX MNXR95314

5. 3 hydroxyacyl CoA dehydratase  3 hydroxydodecanoyl CoA, EC 4.2.1.17, 4.2.1.74
   (S)-3-Hydroxydodecanoyl-CoA ⇌ H2O + Trans Dodec 2 enoyl CoA  (cytosol)
   Genes: k141_131_5 or k141_28_6
   Rhea 31075, 31076; KEGG R04170; MetaNetX MNXR97890

6. Acyl-CoA dehydrogenase (hexadecanoyl-CoA)
   NAD+ + Palmitoyl-CoA (n-C16:0CoA) ⇌ H+ + Trans-Hexadec-2-enoyl-CoA + NADH  (cytosol)
   Genes: k141_273_80 or k141_304_72
   Rhea 46072, 46073; MetaNetX MNXR95316

7. B-ketoacyl synthetase (n-C14:0), EC 2.3.1.41
   Acetyl-CoA + 17 H+ + 6 Malonyl CoA + 12 NADPH → 6 CO2 + 7 CoA + 5 H2O + 12 NADP+ + Tetradecanoate (n-C14:0)  (cytosol)
   Genes: (k141_234_50 and k141_234_52 and k141_234_53 and k141_234_54 and k141_291_35) or (k141_234_50 and k141_234_52 and k141_234_53 and k141_234_54 and k141_254_78 and k141_37_46)
   MetaNetX MNXR100917